LNT-DEGRADATION in an organism or community that the file does not name
Subsystem of C_beijerinckii_791 (DriesClose/Validation-PaRMMoSaHN), a genome-scale metabolic model of an organism or community that the file does not name. It holds 13 reactions and 8 genes.

1. ATP phosphohydrolase (disaccharide-importing) (rxn05598_c0), EC 3.6.3.18
   H2O [cytosol] + ATP [cytosol] + LACT [extracellular space] => Phosphate [cytosol] + H+ [cytosol] + ADP [cytosol] + LACT [cytosol]
   Genes: HFBJIN_05020 or HFBJIN_14145 or HFBJIN_21310 or HFBJIN_25290

2. Lactose galactohydrolase (rxn00816_c0), EC 3.2.1.23
   H2O + LACT => D-Glucose + Galactose  (cytosol)
   Genes: HFBJIN_06925

3. Lactose galactohydrolase (rxn15230_c0), EC 3.2.1.23
   H2O + LACT => Galactose + ALPHA-D-GLUCOSE  (cytosol)
   Genes: HFBJIN_06925

4. Lactose galactohydrolase (rxn15582_c0), EC 3.2.1.108
   H2O + LACT => beta D-Galactose + ALPHA-D-GLUCOSE  (cytosol)
   Genes: HFBJIN_06925

5. Lactase (rxn15588_c0), EC 3.2.1.108
   H2O + LACT => beta-D-Glucose + beta D-Galactose  (cytosol)
   Genes: HFBJIN_06925

6. ATP phosphohydrolase (disaccharide-importing) (rxn05608_c0), EC 3.6.3.18, 7.5.2.2
   H2O [cytosol] + ATP [cytosol] + Amylotriose [extracellular space] => Phosphate [cytosol] + H+ [cytosol] + ADP [cytosol] + Amylotriose [cytosol]
   Genes: HFBJIN_05020 or HFBJIN_14145 or HFBJIN_21310 or HFBJIN_25290

7. ATP phosphohydrolase (disaccharide-importing) (rxn10833_c0), EC 3.6.3.18
   H2O [cytosol] + ATP [cytosol] + Maltoheptaose [extracellular space] => Phosphate [cytosol] + H+ [cytosol] + ADP [cytosol] + Maltoheptaose [cytosol]
   Genes: HFBJIN_05020 or HFBJIN_14145 or HFBJIN_21310 or HFBJIN_25290

8. ATP phosphohydrolase (disaccharide-importing) (rxn10839_c0), EC 3.6.3.18
   H2O [cytosol] + ATP [cytosol] + TRHL [extracellular space] => Phosphate [cytosol] + H+ [cytosol] + ADP [cytosol] + TRHL [cytosol]
   Genes: HFBJIN_01300 or HFBJIN_05020 or HFBJIN_14145 or HFBJIN_14970 or HFBJIN_17975 or HFBJIN_21310 or HFBJIN_25290

9. ATP phosphohydrolase (disaccharide-importing) (rxn18552_c0), EC 3.6.3.18
   H2O [cytosol] + ATP [cytosol] + Stachyose [extracellular space] => Phosphate [cytosol] + H+ [cytosol] + ADP [cytosol] + Stachyose [cytosol]
   Genes: HFBJIN_05020 or HFBJIN_14145 or HFBJIN_21310 or HFBJIN_25290

10. ATP phosphohydrolase (lbeta-lactose importing) (rxn90005_c0), EC 3.6.3.18, 7.5.2.2
   H2O [cytosol] + ATP [cytosol] + beta-Lactose [extracellular space] => Phosphate [cytosol] + H+ [cytosol] + ADP [cytosol] + beta-Lactose [cytosol]
   Genes: HFBJIN_05020 or HFBJIN_14145 or HFBJIN_21310 or HFBJIN_25290

11. Lactose galactohydrolase (rxn15136_c0), EC 3.2.1.108
   H2O + beta-Lactose => beta-D-Glucose + beta D-Galactose  (cytosol)
   Genes: HFBJIN_06925

12. Lactose galactohydrolase (rxn35560_c0), EC 3.2.1.108
   H2O + beta-Lactose => D-Glucose + Galactose  (cytosol)
   Genes: HFBJIN_06925

13. Lacto-N-biose ABC transporter (rxn90009_c0), EC 3.6.3.18, 7.5.2.2
   H2O [cytosol] + ATP [cytosol] + Lacto-N-biose [extracellular space] => Phosphate [cytosol] + H+ [cytosol] + ADP [cytosol] + Lacto-N-biose [cytosol]
   Genes: HFBJIN_05020 or HFBJIN_14145 or HFBJIN_21310 or HFBJIN_25290